Path2Models BMID000000140675: Glucosinolate biosynthesis
Organism: Bacillus anthracis str. Ames
3 reactions and 3 genes.
The model assigns no subsystems; reactions are grouped by the KEGG pathway of their KEGG reaction, so a group may be only a fragment of its pathway. Arrows are two-way because the pipeline did not curate directions.

- 3-methyl-2-oxobutanoate + L-glutamate <-> L-valine zwitterion + 2-oxoglutarate in the intracellular. L-Valine:2-oxoglutarate aminotransferase (EC 2.6.1.42, 2.6.1.6), encoded by BA_1416 or BA_1849 or BA_4387. KEGG R01214.
- 2-oxoglutarate + L-isoleucine zwitterion <-> (S)-3-methyl-2-oxovalerate + L-glutamate in the intracellular. L-Isoleucine:2-oxoglutarate aminotransferase (EC 2.6.1.42, 2.6.1.67), encoded by BA_1416 or BA_1849 or BA_4387. KEGG R02199.
- 4-methyl-2-oxopentanoate + L-glutamate <-> L-leucine zwitterion + 2-oxoglutarate in the intracellular. L-Leucine:2-oxoglutarate aminotransferase (EC 2.6.1.42, 2.6.1.6, 2.6.1.67), encoded by BA_1416 or BA_1849 or BA_4387. KEGG R01090.

Genes: BA_1416, BA_1849, BA_4387